Pyrimidine metabolism in an organism or community that the file does not name
Subsystem of model (BioSystemsUM/merlinv4_paper), a genome-scale metabolic model of an organism or community that the file does not name. It holds 23 reactions and 9 genes.
The model file names no subsystems; reactions are grouped by the subsystem or pathway that their identifiers have in BiGG, VMH, KEGG or MetaCyc, so a group may be only a fragment of its pathway.

1. DCTPC9H12N3O13P3+Uridine=>DCDPC9H12N3O10P2+H++UMPC9H11N2O9P (DCTUP), EC 2.7.1.48
   DCTP C9H12N3O13P3_C9H12N3O13P3 + Uridine_C9H12N2O6 -> DCDP C9H12N3O10P2_C9H12N3O10P2 + H+_H + UMP C9H11N2O9P_C9H11N2O9P  (3)
   Genes: CRv4_Au5_s13_g4539_t1

2. H++H2OH2O+DCMPC9H12N3O7P=>Ammonium+DUMPC9H11N2O8P (DCMPDA), EC 3.5.4.12
   H+_H + H2O H2O_H2O + DCMP C9H12N3O7P_C9H12N3O7P -> Ammonium_NH4 + DUMP C9H11N2O8P_C9H11N2O8P  (3)
   Genes: CRv4_Au5_s33_g11425_t1

3. Cytidine+DGTPC10H12N5O13P3=>H++CMPC9H12N3O8P+DGDPC10H12N5O10P2 (DGTCY), EC 2.7.1.48
   Cytidine_C9H13N3O5 + DGTP C10H12N5O13P3_C10H12N5O13P3 -> H+_H + CMP C9H12N3O8P_C9H12N3O8P + DGDP C10H12N5O10P2_C10H12N5O10P2  (3)
   Genes: CRv4_Au5_s13_g4539_t1

4. ATPC10H12N5O13P3+L-Glutamine+Bicarbonate+H2OH2O=>Carbamoylphosphate+L-Glutamate+ADPC10H12N5O10P2+H++Phosphate (HCGALm), EC 6.3.5.5
   2 ATP C10H12N5O13P3_C10H12N5O13P3 + L-Glutamine_C5H10N2O3 + Bicarbonate_HCO3 + H2O H2O_H2O -> Carbamoyl phosphate_CH2NO5P + L-Glutamate_C5H8NO4 + 2 ADP C10H12N5O10P2_C10H12N5O10P2 + 2 H+_H + Phosphate_HPO4  (11)
   Genes: CRv4_Au5_s6_g13565_t1

5. Carbamoylphosphate+L-Aspartate=>Phosphate+N-Carbamoyl-L-aspartate (ASPCTm), EC 2.1.3.2
   Carbamoyl phosphate_CH2NO5P + L-Aspartate_C4H6NO4 -> Phosphate_HPO4 + N-Carbamoyl-L-aspartate_C5H7N2O5  (11)
   Genes: CRv4_Au5_s2_g8400_t1

6. N-Carbamoyl-L-aspartate<=>(S)-Dihydroorotate+H++H2OH2O (DHR), EC 3.5.2.3
   N-Carbamoyl-L-aspartate_C5H7N2O5 <-> (S)-Dihydroorotate_C5H5N2O4 + H+_H + H2O H2O_H2O  (11)
   Genes: CRv4_Au5_s11_g2423_t1

7. O2O2+(S)-Dihydroorotate+H+<=>OrotateC5H3N2O4+Hydrogenperoxide (DHROm), EC 1.3.99.11
   O2 O2_O2 + (S)-Dihydroorotate_C5H5N2O4 + H+_H <-> Orotate C5H3N2O4_C5H3N2O4 + Hydrogen peroxide_H2O2  (11)
   Genes: CRv4_Au5_s19_g8082_t1

8. DUTPC9H11N2O14P3+Uridine=>H++UMPC9H11N2O9P+DUDPC9H11N2O11P2 (DUTUP), EC 2.7.1.48
   DUTP C9H11N2O14P3_C9H11N2O14P3 + Uridine_C9H12N2O6 -> H+_H + UMP C9H11N2O9P_C9H11N2O9P + DUDP C9H11N2O11P2_C9H11N2O11P2  (3)
   Genes: CRv4_Au5_s13_g4539_t1

9. UTPC9H11N2O15P3+Cytidine=>H++CMPC9H12N3O8P+UDPC9H11N2O12P2 (UTCY), EC 2.7.1.48
   UTP C9H11N2O15P3_C9H11N2O15P3 + Cytidine_C9H13N3O5 -> H+_H + CMP C9H12N3O8P_C9H12N3O8P + UDP C9H11N2O12P2_C9H11N2O12P2  (3)
   Genes: CRv4_Au5_s13_g4539_t1

10. Cytidine+DCTPC9H12N3O13P3=>DCDPC9H12N3O10P2+H++CMPC9H12N3O8P (DCTCP), EC 2.7.1.48
   Cytidine_C9H13N3O5 + DCTP C9H12N3O13P3_C9H12N3O13P3 -> DCDP C9H12N3O10P2_C9H12N3O10P2 + H+_H + CMP C9H12N3O8P_C9H12N3O8P  (3)
   Genes: CRv4_Au5_s13_g4539_t1

11. UTPC9H11N2O15P3+Uridine=>H++UMPC9H11N2O9P+UDPC9H11N2O12P2 (UTUP), EC 2.7.1.48
   UTP C9H11N2O15P3_C9H11N2O15P3 + Uridine_C9H12N2O6 -> H+_H + UMP C9H11N2O9P_C9H11N2O9P + UDP C9H11N2O12P2_C9H11N2O12P2  (3)
   Genes: CRv4_Au5_s13_g4539_t1

12. Cytidine+DUTPC9H11N2O14P3=>H++CMPC9H12N3O8P+DUDPC9H11N2O11P2 (DUTCP), EC 2.7.1.48
   Cytidine_C9H13N3O5 + DUTP C9H11N2O14P3_C9H11N2O14P3 -> H+_H + CMP C9H12N3O8P_C9H12N3O8P + DUDP C9H11N2O11P2_C9H11N2O11P2  (3)
   Genes: CRv4_Au5_s13_g4539_t1

13. UTPC9H11N2O15P3+H2OH2O=>H++Phosphate+UDPC9H11N2O12P2 (NTP7), EC 3.6.1.39, 3.1.3.2, 3.6.1.15, 3.6.1.5
   UTP C9H11N2O15P3_C9H11N2O15P3 + H2O H2O_H2O -> H+_H + Phosphate_HPO4 + UDP C9H11N2O12P2_C9H11N2O12P2  (3)
   Genes: CRv4_Au5_s6_g12868_t1

14. Uridine+ITPC10H11N4O14P3=>H++IDPC10H11N4O11P2+UMPC9H11N2O9P (URIK3), EC 2.7.1.48
   Uridine_C9H12N2O6 + ITP C10H11N4O14P3_C10H11N4O14P3 -> H+_H + IDP C10H11N4O11P2_C10H11N4O11P2 + UMP C9H11N2O9P_C9H11N2O9P  (3)
   Genes: CRv4_Au5_s13_g4539_t1

15. DTTPC10H13N2O14P3+Uridine=>DTDPC10H13N2O11P2+H++UMPC9H11N2O9P (DTTUP), EC 2.7.1.48
   DTTP C10H13N2O14P3_C10H13N2O14P3 + Uridine_C9H12N2O6 -> DTDP C10H13N2O11P2_C10H13N2O11P2 + H+_H + UMP C9H11N2O9P_C9H11N2O9P  (3)
   Genes: CRv4_Au5_s13_g4539_t1

16. DTDPC10H13N2O11P2+H2OH2O=>H++Phosphate+DTMPC10H13N2O8P (DTPH), EC 3.6.1.5
   DTDP C10H13N2O11P2_C10H13N2O11P2 + H2O H2O_H2O -> H+_H + Phosphate_HPO4 + DTMP C10H13N2O8P_C10H13N2O8P  (3)
   Genes: CRv4_Au5_s6_g12868_t1

17. Oxidizedthioredoxin+H++Nicotinamideadeninedinucleotidephosphate-reduced=>Reducedthioredoxin+Nicotinamideadeninedinucleotidephosphate (TDSRh), EC 1.8.1.9, 1.6.4.5
   Oxidized thioredoxin_C6H7NO2S2R2 + H+_H + Nicotinamide adenine dinucleotide phosphate - reduced_C21H26N7O17P3 -> Reduced thioredoxin_C6H9NO2S2R2 + Nicotinamide adenine dinucleotide phosphate_C21H25N7O17P3  (9)
   Genes: CRv4_Au5_s8_g14830_t1

18. Cytidine+DTTPC10H13N2O14P3=>DTDPC10H13N2O11P2+H++CMPC9H12N3O8P (DTTGY), EC 2.7.1.48
   Cytidine_C9H13N3O5 + DTTP C10H13N2O14P3_C10H13N2O14P3 -> DTDP C10H13N2O11P2_C10H13N2O11P2 + H+_H + CMP C9H12N3O8P_C9H12N3O8P  (3)
   Genes: CRv4_Au5_s13_g4539_t1

19. DATPC10H12N5O12P3+Uridine=>H++DADPC10H12N5O9P2+UMPC9H11N2O9P (DATUP), EC 2.7.1.48
   DATP C10H12N5O12P3_C10H12N5O12P3 + Uridine_C9H12N2O6 -> H+_H + DADP C10H12N5O9P2_C10H12N5O9P2 + UMP C9H11N2O9P_C9H11N2O9P  (3)
   Genes: CRv4_Au5_s13_g4539_t1

20. DATPC10H12N5O12P3+Cytidine=>H++CMPC9H12N3O8P+DADPC10H12N5O9P2 (DATCY), EC 2.7.1.48
   DATP C10H12N5O12P3_C10H12N5O12P3 + Cytidine_C9H13N3O5 -> H+_H + CMP C9H12N3O8P_C9H12N3O8P + DADP C10H12N5O9P2_C10H12N5O9P2  (3)
   Genes: CRv4_Au5_s13_g4539_t1

21. 5,6-dihydrouracil+H2OH2O<=>N-Carbamoyl-beta-alanine (DHPD), EC 3.5.2.2
   5,6-dihydrouracil_C4H6N2O2 + H2O H2O_H2O <-> N-Carbamoyl-beta-alanine_C4H8N2O3  (3)
   Genes: CRv4_Au5_s2_g8740_t1

22. DGTPC10H12N5O13P3+Uridine=>H++UMPC9H11N2O9P+DGDPC10H12N5O10P2 (DGTUP), EC 2.7.1.48
   DGTP C10H12N5O13P3_C10H12N5O13P3 + Uridine_C9H12N2O6 -> H+_H + UMP C9H11N2O9P_C9H11N2O9P + DGDP C10H12N5O10P2_C10H12N5O10P2  (3)
   Genes: CRv4_Au5_s13_g4539_t1

23. Cytidine+ITPC10H11N4O14P3=>H++IDPC10H11N4O11P2+CMPC9H12N3O8P (ITCY), EC 2.7.1.48
   Cytidine_C9H13N3O5 + ITP C10H11N4O14P3_C10H11N4O14P3 -> H+_H + IDP C10H11N4O11P2_C10H11N4O11P2 + CMP C9H12N3O8P_C9H12N3O8P  (3)
   Genes: CRv4_Au5_s13_g4539_t1

Genes: CRv4_Au5_s13_g4539_t1, CRv4_Au5_s6_g13565_t1, CRv4_Au5_s19_g8082_t1, CRv4_Au5_s6_g12868_t1, CRv4_Au5_s2_g8400_t1, CRv4_Au5_s8_g14830_t1, CRv4_Au5_s11_g2423_t1, CRv4_Au5_s2_g8740_t1, CRv4_Au5_s33_g11425_t1